A KEGG organism pathway
Organism: Streptacidiphilus sp. PB12-B1b (Prokaryotes > Bacteria > Actinomycetota > Kitasatosporales)
The steps and any description are KEGG's general ones. This genome's genes are matched to them by orthology.
Only part of this genome's gene assignments is listed here.

## Reaction sequence 1 (genes listed for only part of it)
Step 1: Glycine + Lipoylprotein => [Protein]-S8-aminomethyldihydrolipoyllysine + CO2. Reaction R03425.
Step 2: [Protein]-S8-aminomethyldihydrolipoyllysine + Tetrahydrofolate <=> Dihydrolipoylprotein + 5,10-Methylenetetrahydrofolate + Ammonia (R04125, EC 2.1.2.10). Catalysed by glycine cleavage system T protein (aminomethyltransferase): gcvT (GXW83_28135).
Step 3: Dihydrolipoylprotein => Lipoylprotein. Dihydrolipoylprotein + NAD+ <=> Lipoylprotein + NADH + H+ (R03815, EC 1.8.1.4). Catalysed by dihydrolipoyl dehydrogenase: lpdA (GXW83_08880).
Step 4: From the substrate of step 2: Glycine + Tetrahydrofolate => Ammonia + 5,10-Methylenetetrahydrofolate. Glycine + Tetrahydrofolate + NAD+ <=> 5,10-Methylenetetrahydrofolate + Ammonia + CO2 + NADH + H+ (R01221, EC 1.4.1.27). Catalysed by dihydrolipoyl dehydrogenase: lpdA; glycine cleavage system T protein (aminomethyltransferase): gcvT.

## Reaction sequence 2 (genes listed for only part of it)
Step 1: beta-D-Glucose 6-phosphate => D-Glucono-1,5-lactone 6-phosphate. Reaction R02736 or R10907.
Step 2: D-Glucono-1,5-lactone 6-phosphate => 6-Phospho-D-gluconate. Reaction R02035.
Step 3: 6-Phospho-D-gluconate => D-Ribulose 5-phosphate. 6-Phospho-D-gluconate + NADP+ <=> D-Ribulose 5-phosphate + CO2 + NADPH + H+ (R01528, EC 1.1.1.44). Catalysed by 6-phosphogluconate dehydrogenase: gnd (GXW83_00015), gndA (GXW83_16940). Alternatively: 6-Phospho-D-gluconate + NAD+ <=> D-Ribulose 5-phosphate + CO2 + NADH + H+ (R10221, EC 1.1.1.343). Catalysed by 6-phosphogluconate dehydrogenase: gnd, gndA.

## Further reactions
  Propanoyl-CoA => (S)-Methylmalonyl-CoA. ATP + Propanoyl-CoA + HCO3- <=> ADP + Orthophosphate + (S)-Methylmalonyl-CoA (R01859, EC 6.4.1.3). Catalysed by propionyl-CoA/long-chain acyl-CoA carboxylase carboxyl transferase subunit: GXW83_05345.
  (R)-Methylmalonyl-CoA <=> Succinyl-CoA (R00833, EC 5.4.99.2). Catalysed by methylmalonyl-CoA mutase: scpA (GXW83_19815).
  Acetyl-CoA <=> Pyruvate. 2 Reduced ferredoxin + Acetyl-CoA + CO2 + 2 H+ <=> 2 Oxidized ferredoxin + Pyruvate + CoA (R01196, EC 1.2.7.11). Catalysed by 2-oxoglutarate/2-oxoacid ferredoxin oxidoreductase subunit beta: GXW83_03805.
  Phosphoenolpyruvate => Oxaloacetate. Orthophosphate + Oxaloacetate <=> H2O + Phosphoenolpyruvate + CO2 (R00345, EC 4.1.1.31). Catalysed by phosphoenolpyruvate carboxylase: ppc (GXW83_30590).
  Succinate <=> Succinyl-CoA. ATP + Succinate + CoA <=> ADP + Orthophosphate + Succinyl-CoA (R00405, EC 6.2.1.5). Catalysed by succinyl-CoA synthetase alpha subunit: sucD (GXW83_29660); succinyl-CoA synthetase beta subunit: sucC (GXW83_29665).
  D-Glyceraldehyde 3-phosphate <=> Glycerone phosphate (R01015, EC 5.3.1.1). Catalysed by triosephosphate isomerase (TIM): GXW83_25785.
  D-Fructose 1,6-bisphosphate => D-Fructose 6-phosphate. D-Fructose 1,6-bisphosphate + H2O <=> D-Fructose 6-phosphate + Orthophosphate (R00762, EC 3.1.3.11). Catalysed by fructose-1,6-bisphosphatase II: glpX (GXW83_04635).
  Succinyl-CoA <=> 2-Oxoglutarate. 2 Reduced ferredoxin + Succinyl-CoA + CO2 + 2 H+ <=> 2 Oxidized ferredoxin + 2-Oxoglutarate + CoA (R01197, EC 1.2.7.11, 1.2.7.3). Catalysed by 2-oxoglutarate/2-oxoacid ferredoxin oxidoreductase subunit beta: GXW83_03805.
  D-Fructose 6-phosphate => D-Fructose 1,6-bisphosphate. ATP + D-Fructose 6-phosphate <=> ADP + D-Fructose 1,6-bisphosphate (R00756, EC 2.7.1.11). Catalysed by ATP-dependent phosphofructokinase / diphosphate-dependent phosphofructokinase: GXW83_11300.
  Phosphoenolpyruvate => Pyruvate. ATP + Pyruvate <=> ADP + Phosphoenolpyruvate (R00200, EC 2.7.1.40). Catalysed by pyruvate kinase: pyk (GXW83_09635), pyk (GXW83_28850).
  O-Phospho-L-serine => L-Serine. O-Phospho-L-serine + H2O <=> L-Serine + Orthophosphate (R00582, EC 3.1.3.3). Catalysed by phosphoserine phosphatase: serB (GXW83_25140).
  Pyruvate => Acetyl-CoA. Pyruvate + CoA + NAD+ <=> Acetyl-CoA + CO2 + NADH + H+ (R00209, EC 1.2.1.104). Catalysed by pyruvate dehydrogenase E1 component: aceE (GXW83_07685); dihydrolipoyl dehydrogenase: lpdA.
  Crotonoyl-CoA => Butanoyl-CoA. Butanoyl-CoA + NADP+ <=> Crotonoyl-CoA + NADPH + H+ (R09738, EC 1.3.1.86). Catalysed by crotonyl-CoA reductase: ccrA (GXW83_25345).
  2-Oxoglutarate => Succinyl-CoA. 2-Oxoglutarate + CoA + NAD+ <=> Succinyl-CoA + CO2 + NADH + H+ (R08549, EC 1.2.1.105). Catalysed by dihydrolipoyl dehydrogenase: lpdA.

The pathway described above: Carbon metabolism - Streptacidiphilus sp. PB12-B1b
KEGG pathway stpz01200
Class: Pathway map

Carbon metabolism is the most basic aspect of life. This map presents an overall view of central carbon metabolism, where the number of carbons is shown for each compound denoted by a circle, excluding a cofactor (CoA, CoM, THF, or THMPT) that is replaced by an asterisk. The map contains carbon utilization pathways of glycolysis (map00010), pentose phosphate pathway (map00030), and citrate cycle (map00020), and six known carbon fixation pathways (map00710 and map00720) as well as some pathways of methane metabolism (map00680). The six carbon fixation pathways are: (1) reductive pentose phosphate cycle (Calvin cycle) in plants and cyanobacteria that perform oxygenic photosynthesis, (2) reductive citrate cycle in photosynthetic green sulfur bacteria and some chemolithoautotrophs, (3) 3-hydroxypropionate bi-cycle in photosynthetic green nonsulfur bacteria, two variants of 4-hydroxybutyrate pathways in Crenarchaeota called (4) hydroxypropionate-hydroxybutyrate cycle and (5) dicarboxylate-hydroxybutyrate cycle, and (6) reductive acetyl-CoA pathway in methanogenic bacteria.

## Modules complete in this genome
  Citrate cycle, second carbon oxidation, 2-oxoglutarate => oxaloacetate (M00011)
